One subsystem of AGORA2 Escherichia coli KTE24, a genome-scale metabolic model of Escherichia coli KTE24, version 2.01: 24 reactions and 23 genes.

1. S-Adenosyl-L-methionine:zymosterol C-methyltransferase
   S-Adenosyl-L-methionine + zymosterol <=> S-Adenosyl-L-homocysteine + Fecosterol + H+  (cytosol)
   Genes: WP_000816232.1 or WEG_RS05805

2. S-Adenosyl-L-methionine: Cycloartenol Methyltransferase
   S-Adenosyl-L-methionine + Cycloartenol <=> 24-Methylenecycloartanol + S-Adenosyl-L-homocysteine + H+  (cytosol)
   Genes: WEG_RS05805 or WP_000816232.1

3. S-Adenosyl-L-methionine:cytochrome-c-L-lysine N6-methyltransferase
   Protein N6,N6-dimethyl-L-lysine + S-Adenosyl-L-methionine <=> Protein N6,N6,N6-trimethyl-L-lysine + S-Adenosyl-L-homocysteine  (cytosol)
   Genes: WEG_RS08645

4. S-Adenosyl-L-methionine:calmodulin-L-lysine N6-methyltransferase
   S-Adenosyl-L-methionine + Calmodulin L-lysine <=> S-Adenosyl-L-homocysteine + Calmodulin N6-methyl-L-lysine + H+  (cytosol)
   Genes: WEG_RS08645

5. S-adenosyl-L-methionine:16-methoxy-2,3-dihydro-3-hydroxytabersonine N-methyltransferase
   16-Methoxy-2,3-dihydro-3-hydroxytabersonine + S-Adenosyl-L-methionine <=> S-Adenosyl-L-homocysteine + Deacetoxyvindoline + H+  (cytosol)
   Genes: WEG_RS22880 or WP_000805461.1

6. S-Adenosyl-L-methionine:5,7,4-trihydroxyflavone 4-O-methyltransferase
   S-Adenosyl-L-methionine + Apigenin <=> Acacetin + S-Adenosyl-L-homocysteine + H+  (cytosol)
   Genes: WP_000098896.1 or WEG_RS16840

7. hydroxycinnamoyl-CoA:anthocyanidin 3,5-diglucoside 5-O-glucoside-6-O-hydroxycinnamoyltransferase
   Caffeoyl-CoA + Pelargonidin 3,5-di-beta-D-glucoside <=> CoA + H+ + Pelargonidin 3-glucoside 5-caffeoylglucoside  (cytosol)
   Genes: WEG_RS00640

8. hydroxycinnamoyl-CoA:anthocyanidin 3,5-diglucoside 5-O-glucoside-6-O-hydroxycinnamoyltransferase
   Caffeoyl-CoA + Delphinidin 3,5-diglucoside <=> CoA + Delphinidin 3-glucoside 5-caffoyl-glucoside + H+  (cytosol)
   Genes: WEG_RS00640

9. hydroxycinnamoyl-CoA:anthocyanidin 3,5-diglucoside 5-O-glucoside-6-O-hydroxycinnamoyltransferase
   4-coumaroyl-CoA(4-) + Pelargonidin 3,5-di-beta-D-glucoside <=> Pelargonidin 3-O-beta-D-glucoside 5-O-(6-coumaroyl-beta-D-glucoside) + CoA  (cytosol)
   Genes: WEG_RS00640

10. hydroxycinnamoyl-CoA:anthocyanidin 3,5-diglucoside 5-O-glucoside-6-O-hydroxycinnamoyltransferase
   4-coumaroyl-CoA(4-) + Delphinidin 3,5-diglucoside <=> Delphinidin 3-O-beta-D-glucoside 5-O-(6-coumaroyl-beta-D-glucoside) + CoA  (cytosol)
   Genes: WEG_RS00640

11. hydroxycinnamoyl-CoA:anthocyanidin 3,5-diglucoside 5-O-glucoside-6-O-hydroxycinnamoyltransferase
   Caffeoyl-CoA + Cyanin <=> Cyanidin 3-glucoside 5-caffeoylglucoside + CoA + H+  (cytosol)
   Genes: WEG_RS00640

12. hydroxycinnamoyl-CoA:anthocyanidin 3,5-diglucoside 5-O-glucoside-6-O-hydroxycinnamoyltransferase
   4-coumaroyl-CoA(4-) + Cyanin <=> Cyanidin 3-O-beta-D-glucoside 5-O-(6-coumaroyl-beta-D-glucoside) + CoA  (cytosol)
   Genes: WEG_RS00640

13. Kievitone-hydrate hydro-lyase
   Kievitone hydrate <=> H2O + Kievitone  (cytosol)
   Genes: WEG_RS18635

14. 4-Methylumbelliferyl-acetate acylhydrolase
   4-Methylumbelliferyl acetate + H2O <=> Acetate + H+ + Hymecromone  (cytosol)
   Genes: WP_000801814.1 or WEG_RS12100

15. Malonyl-CoA:anthranilate N-malonyltransferase
   anthranilate + Malonyl-CoA <=> CoA + N-Malonylanthranilate  (cytosol)
   Genes: WP_001186656.1 or WEG_RS22735

16. (R)-mandelate:NAD+ 2-oxidoreductase
   NAD+ + (R)-Mandelate <=> Benzoylformate + H+ + NADH  (cytosol)
   Genes: WP_000799956.1 or WP_016234758.1 or WEG_RS02510

17. quercetin:oxygen 2,3-oxidoreductase (decyclizing)
   O2 + Quercetin <=> 2-Protocatechoylphloroglucinolcarboxylate + carbon monoxide  (cytosol)
   Genes: WP_000639807.1

18. Raucaffricine beta-D-glucohydrolase
   H2O + Raucaffricine <=> D-glucose + Vomilenine  (cytosol)
   Genes: WP_016234680.1

19. (R)-(+)-Citronellal:NAD+ Oxidoreductase
   H2O + NAD+ + (R)-(+)-Citronellal <=> Citronellate + 2 H+ + NADH  (cytosol)
   Genes: WP_016234758.1 or WEG_RS02510 or WP_000799956.1

20. (S)-(-)-Citronellal:NAD+ Oxidoreductase
   H2O + NAD+ + (S)-3,7-Dimethyloct-6-enal <=> Citronellate + 2 H+ + NADH  (cytosol)
   Genes: WEG_RS02510 or WP_016234758.1 or WP_000799956.1

21. thiomorpholine-3-carboxylate:NADP+ 5,6-oxidoreductase
   NADP+ + Thiomorpholine 3-carboxylate <=> 3,4-Dehydrothiomorpholine-3-carboxylate + H+ + NADPH  (cytosol)
   Genes: WP_001028095.1 or WEG_RS09475

22. thiomorpholine-3-carboxylate:NAD+ 5,6-oxidoreductase
   NAD+ + Thiomorpholine 3-carboxylate <=> 3,4-Dehydrothiomorpholine-3-carboxylate + H+ + NADH  (cytosol)
   Genes: WEG_RS09475 or WP_001028095.1

23. violaxanthin-neoxanthin isomerase (epoxide-opening)
   Violaxanthin <=> Neoxanthin  (cytosol)
   Genes: WP_016234090.1 or WEG_RS23595 or WEG_RS13260

24. violaxanthin-neoxanthin isomerase (epoxide-opening)
   9-cis-Neoxanthin <=> 9-cis-Violaxanthin  (cytosol)
   Genes: WP_016234090.1 or WEG_RS13260 or WEG_RS23595

Genes: WP_000816232.1, WEG_RS05805, WEG_RS08645, WEG_RS00640, WEG_RS18635, WP_000801814.1, WEG_RS12100, WP_001186656.1, WEG_RS22735, WEG_RS22880, WP_000805461.1, WP_000799956.1, WP_016234758.1, WEG_RS02510, WP_000639807.1, WP_016234680.1, WP_000098896.1, WEG_RS16840, WP_001028095.1, WEG_RS09475, WP_016234090.1, WEG_RS23595, WEG_RS13260

Subsystem: Flavonoid, isoflavonoid, and polyphenol metabolism